A KEGG organism pathway
Organism: Rhodococcus sp. WMMA185 (Prokaryotes > Bacteria > Actinomycetota > Rhodococcus)
Genes are placed on KEGG's reference pathway by orthology. The organism may not use every step.

Reaction sequence 1:
Step 1: alpha-D-Glucose => alpha-D-Glucose 6-phosphate. ATP + alpha-D-Glucose <=> ADP + alpha-D-Glucose 6-phosphate (R01786, EC 2.7.1.2). Catalysed by glucokinase: BFN03_09645. Alternatively: Polyphosphate + alpha-D-Glucose <=> Polyphosphate + alpha-D-Glucose 6-phosphate (R02189, EC 2.7.1.63). Catalysed by polyphosphate glucokinase: BFN03_06480.
Step 2: alpha-D-Glucose 6-phosphate <=> D-Fructose 6-phosphate (R13199, EC 5.3.1.9). Catalysed by glucose-6-phosphate isomerase: BFN03_01460.
Step 3: D-Fructose 6-phosphate => D-Fructose 1,6-bisphosphate. ATP + D-Fructose 6-phosphate <=> ADP + D-Fructose 1,6-bisphosphate (R00756, EC 2.7.1.11). Catalysed by 6-phosphofructokinase 2: BFN03_07995; ATP-dependent phosphofructokinase / diphosphate-dependent phosphofructokinase: BFN03_05315.
Step 4: D-Fructose 1,6-bisphosphate <=> Glycerone phosphate + D-Glyceraldehyde 3-phosphate (R01068, EC 4.1.2.13). Catalysed by fructose-bisphosphate aldolase, class II: BFN03_01340.
Step 5: Glycerone phosphate <=> D-Glyceraldehyde 3-phosphate. D-Glyceraldehyde 3-phosphate <=> Glycerone phosphate (R01015, EC 5.3.1.1). Catalysed by triosephosphate isomerase (TIM): BFN03_07440.
Step 6: D-Glyceraldehyde 3-phosphate <=> 3-Phospho-D-glyceroyl phosphate. D-Glyceraldehyde 3-phosphate + Orthophosphate + NAD+ <=> 3-Phospho-D-glyceroyl phosphate + NADH + H+ (R01061, EC 1.2.1.12). Catalysed by glyceraldehyde 3-phosphate dehydrogenase (phosphorylating): BFN03_07430.
Step 7: 3-Phospho-D-glyceroyl phosphate <=> 3-Phospho-D-glycerate. ATP + 3-Phospho-D-glycerate <=> ADP + 3-Phospho-D-glyceroyl phosphate (R01512, EC 2.7.2.3). Catalysed by phosphoglycerate kinase: BFN03_07435.
Step 8: 3-Phospho-D-glycerate <=> 2-Phospho-D-glycerate. 2-Phospho-D-glycerate <=> 3-Phospho-D-glycerate (R01518, EC 5.4.2.11). Catalysed by 2,3-bisphosphoglycerate-dependent phosphoglycerate mutase: BFN03_12740; 2,3-bisphosphoglycerate-dependent phosphoglycerate mutase: BFN03_17650, BFN03_02615.
Step 9: 2-Phospho-D-glycerate <=> Phosphoenolpyruvate. 2-Phospho-D-glycerate <=> Phosphoenolpyruvate + H2O (R00658, EC 4.2.1.11). Catalysed by enolase 1/2/3: BFN03_01950.
Step 10: Phosphoenolpyruvate => Pyruvate. ATP + Pyruvate <=> ADP + Phosphoenolpyruvate (R00200, EC 2.7.1.40). Catalysed by pyruvate kinase: BFN03_09125.

Reaction sequence 2:
Step 1: Oxaloacetate => Phosphoenolpyruvate. GTP + Oxaloacetate <=> GDP + Phosphoenolpyruvate + CO2 (R00431, EC 4.1.1.32). Catalysed by phosphoenolpyruvate carboxykinase (GTP): BFN03_00730. Alternatively: ITP + Oxaloacetate <=> IDP + Phosphoenolpyruvate + CO2 (R00726, EC 4.1.1.32). Catalysed by phosphoenolpyruvate carboxykinase (GTP): BFN03_00730.
Step 2: Phosphoenolpyruvate <=> 2-Phospho-D-glycerate. Reaction R00658 (BFN03_01950), as in step 9 of reaction sequence 1.
Step 3: 2-Phospho-D-glycerate <=> 3-Phospho-D-glycerate. Reaction R01518 (BFN03_12740, BFN03_17650, BFN03_02615), as in step 8 of reaction sequence 1.
Step 4: 3-Phospho-D-glycerate <=> 3-Phospho-D-glyceroyl phosphate. Reaction R01512 (BFN03_07435), as in step 7 of reaction sequence 1.
Step 5: 3-Phospho-D-glyceroyl phosphate <=> D-Glyceraldehyde 3-phosphate. Reaction R01061 (BFN03_07430), as in step 6 of reaction sequence 1.
Step 6: D-Glyceraldehyde 3-phosphate <=> Glycerone phosphate. Reaction R01015 (BFN03_07440), as in step 5 of reaction sequence 1.
Step 7: Glycerone phosphate + D-Glyceraldehyde 3-phosphate <=> D-Fructose 1,6-bisphosphate. Reaction R01068 (BFN03_01340), as in step 4 of reaction sequence 1.
Step 8: D-Fructose 1,6-bisphosphate => D-Fructose 6-phosphate. D-Fructose 1,6-bisphosphate + H2O <=> D-Fructose 6-phosphate + Orthophosphate (R00762, EC 3.1.3.11). Catalysed by fructose-1,6-bisphosphatase II: BFN03_02240.

Reaction sequence 3:
Step 1: Pyruvate + Thiamin diphosphate => 2-(alpha-Hydroxyethyl)thiamine diphosphate. Pyruvate + Thiamin diphosphate <=> 2-(alpha-Hydroxyethyl)thiamine diphosphate + CO2 (R00014, EC 1.2.4.1). Catalysed by pyruvate dehydrogenase E1 component subunit alpha: BFN03_15760; pyruvate dehydrogenase E1 component subunit beta: BFN03_15755; pyruvate dehydrogenase E1 component: BFN03_10175.
Step 2: 2-(alpha-Hydroxyethyl)thiamine diphosphate + Enzyme N6-(lipoyl)lysine <=> [Dihydrolipoyllysine-residue acetyltransferase] S-acetyldihydrolipoyllysine + Thiamin diphosphate (R03270, EC 1.2.4.1). Catalysed by pyruvate dehydrogenase E1 component subunit alpha: BFN03_15760; pyruvate dehydrogenase E1 component subunit beta: BFN03_15755; pyruvate dehydrogenase E1 component: BFN03_10175.
Step 3: [Dihydrolipoyllysine-residue acetyltransferase] S-acetyldihydrolipoyllysine <=> Acetyl-CoA + Enzyme N6-(dihydrolipoyl)lysine. Acetyl-CoA + Enzyme N6-(dihydrolipoyl)lysine <=> CoA + [Dihydrolipoyllysine-residue acetyltransferase] S-acetyldihydrolipoyllysine (R02569, EC 2.3.1.12). Catalysed by pyruvate dehydrogenase E2 component (dihydrolipoyllysine-residue acetyltransferase): BFN03_15750, BFN03_09950.
* Alternative to steps 1-3: Pyruvate => Acetyl-CoA. Pyruvate + CoA + NAD+ <=> Acetyl-CoA + CO2 + NADH + H+ (R00209, EC 1.2.1.104). Catalysed by pyruvate dehydrogenase E1 component subunit alpha: BFN03_15760; pyruvate dehydrogenase E1 component subunit beta: BFN03_15755; pyruvate dehydrogenase E1 component: BFN03_10175; dihydrolipoyl dehydrogenase: BFN03_13025, BFN03_19060; pyruvate dehydrogenase E2 component (dihydrolipoyllysine-residue acetyltransferase): BFN03_15750, BFN03_09950. Alternatively: 2 Reduced ferredoxin + Acetyl-CoA + CO2 + 2 H+ <=> 2 Oxidized ferredoxin + Pyruvate + CoA (R01196, EC 1.2.7.11). Catalysed by 2-oxoglutarate/2-oxoacid ferredoxin oxidoreductase subunit alpha: BFN03_00175; 2-oxoglutarate/2-oxoacid ferredoxin oxidoreductase subunit beta: BFN03_00180.
Step 4: Enzyme N6-(dihydrolipoyl)lysine <=> Enzyme N6-(lipoyl)lysine. Enzyme N6-(dihydrolipoyl)lysine + NAD+ <=> Enzyme N6-(lipoyl)lysine + NADH + H+ (R07618, EC 1.8.1.4). Catalysed by dihydrolipoyl dehydrogenase: BFN03_13025, BFN03_19060.

Further reactions:
* alpha-D-Glucose <=> beta-D-Glucose (R01602, EC 5.1.3.3). Catalysed by aldose 1-epimerase: BFN03_13810.
* beta-D-Glucose => beta-D-Glucose 6-phosphate. ATP + beta-D-Glucose <=> ADP + beta-D-Glucose 6-phosphate (R01600, EC 2.7.1.2). Catalysed by glucokinase: BFN03_09645.
* beta-D-Glucose => beta-D-Glucose 6-phosphate. Polyphosphate + beta-D-Glucose <=> Polyphosphate + beta-D-Glucose 6-phosphate (R02187, EC 2.7.1.63). Catalysed by polyphosphate glucokinase: BFN03_06480.
* alpha-D-Glucose 6-phosphate <=> beta-D-Glucose 6-phosphate (R02739, EC 5.3.1.9). Catalysed by glucose-6-phosphate isomerase: BFN03_01460.
* alpha-D-Glucose 6-phosphate <=> beta-D-Fructose 6-phosphate (R02740, EC 5.3.1.9). Catalysed by glucose-6-phosphate isomerase: BFN03_01460.
* D-Fructose 6-phosphate <=> D-Fructose 1,6-bisphosphate. Diphosphate + D-Fructose 6-phosphate <=> Orthophosphate + D-Fructose 1,6-bisphosphate (R00764, EC 2.7.1.90). Catalysed by ATP-dependent phosphofructokinase / diphosphate-dependent phosphofructokinase: BFN03_05315.
* Pyruvate <=> Phosphoenolpyruvate. ATP + Pyruvate + H2O <=> AMP + Phosphoenolpyruvate + Orthophosphate (R00199, EC 2.7.9.2). Catalysed by pyruvate, water dikinase: BFN03_08000.
* Acetate => Acetyl-CoA. ATP + Acetate + CoA <=> AMP + Diphosphate + Acetyl-CoA (R00235, EC 6.2.1.1). Catalysed by acetyl-CoA synthetase: BFN03_15765, BFN03_16060.
* Acetaldehyde <=> Acetate. Acetaldehyde + NAD+ + H2O <=> Acetate + NADH + H+ (R00710, EC 1.2.1.3). Catalysed by aldehyde dehydrogenase (NAD+): BFN03_11920, BFN03_00735.
* Acetaldehyde <=> Acetate. Acetaldehyde + NADP+ + H2O <=> Acetate + NADPH + H+ (R00711, EC 1.2.1.5, 1.2.1.-). Catalysed by aldehyde dehydrogenase (NAD(P)+): BFN03_11900; aldehyde dehydrogenase: BFN03_03265.
* Ethanol <=> Acetaldehyde. Ethanol + NADP+ <=> Acetaldehyde + NADPH + H+ (R00746, EC 1.1.1.2). Catalysed by alcohol dehydrogenase (NADP+): BFN03_12935.
* Ethanol <=> Acetaldehyde. Ethanol + NAD+ <=> Acetaldehyde + NADH + H+ (R00754, EC 1.1.1.1). Catalysed by S-(hydroxymethyl)glutathione dehydrogenase / alcohol dehydrogenase: BFN03_10215; alcohol dehydrogenase, propanol-preferring: BFN03_13080.
* D-Glucose 1-phosphate <=> alpha-D-Glucose 6-phosphate (R00959, EC 5.4.2.2). Catalysed by phosphoglucomutase: BFN03_04925.
* D-Glucose => alpha-D-Glucose 6-phosphate. Protein N(pi)-phospho-L-histidine + D-Glucose <=> Protein histidine + alpha-D-Glucose 6-phosphate (R02738, EC 2.7.1.199). Catalysed by sugar PTS system EIIA component: BFN03_11485.
* Salicin => Salicin 6-phosphate. Protein N(pi)-phospho-L-histidine + Salicin <=> Protein histidine + Salicin 6-phosphate (R04394, EC 2.7.1.-). Catalysed by sugar PTS system EIIA component: BFN03_11485.
* Arbutin => Arbutin 6-phosphate. Protein N(pi)-phospho-L-histidine + Arbutin <=> Protein histidine + Arbutin 6-phosphate (R05132, EC 2.7.1.-). Catalysed by sugar PTS system EIIA component: BFN03_11485.

Compounds on the reference map, across all species:
Pyruvate; Acetyl-CoA; D-Glucose; Acetate; Oxaloacetate; Thiamin diphosphate; Phosphoenolpyruvate; Acetaldehyde; D-Fructose 6-phosphate; D-Glucose 1-phosphate; Glycerone phosphate; D-Glyceraldehyde 3-phosphate; (S)-Lactate; 3-Phospho-D-glycerate; beta-D-Glucose; 3-Phospho-D-glyceroyl phosphate; alpha-D-Glucose; D-Fructose 1,6-bisphosphate; Ethanol; 2-Phospho-D-glycerate; alpha-D-Glucose 6-phosphate; 2,3-Bisphospho-D-glycerate; beta-D-Glucose 6-phosphate; Salicin; 2-(alpha-Hydroxyethyl)thiamine diphosphate; Arbutin; Arbutin 6-phosphate; Salicin 6-phosphate; Enzyme N6-(lipoyl)lysine; Enzyme N6-(dihydrolipoyl)lysine; [Dihydrolipoyllysine-residue acetyltransferase] S-acetyldihydrolipoyllysine

Name of this pathway: Glycolysis / Gluconeogenesis - Rhodococcus sp. WMMA185
KEGG pathway rhw00010
Class: Metabolism > Carbohydrate metabolism

Glycolysis is the process of converting glucose into pyruvate and generating small amounts of ATP (energy) and NADH (reducing power). It is a central pathway that produces important precursor metabolites: six-carbon compounds of glucose-6P and fructose-6P and three-carbon compounds of glycerone-P, glyceraldehyde-3P, glycerate-3P, phosphoenolpyruvate, and pyruvate. Acetyl-CoA, another important precursor metabolite, is produced by oxidative decarboxylation of pyruvate. When the enzyme genes of this pathway are examined in completely sequenced genomes, the reaction steps of three-carbon compounds from glycerone-P to pyruvate form a conserved core module, which is found in almost all organisms and which sometimes contains operon structures in bacterial genomes. Gluconeogenesis is a synthesis pathway of glucose from noncarbohydrate precursors. It is essentially a reversal of glycolysis with minor variations of alternative paths.

Modules complete in this genome:
* Glycolysis, core module involving three-carbon compounds (M00002)
* Gluconeogenesis, oxaloacetate => fructose-6P (M00003)
* Glycolysis (Embden-Meyerhof pathway), glucose => pyruvate (M00001)
* Pyruvate oxidation, pyruvate => acetyl-CoA (M00307)

Related pathways:
* Citrate cycle (TCA cycle); Pentose phosphate pathway; Starch and sucrose metabolism; Pyruvate metabolism; Propanoate metabolism; Carbon fixation by Calvin cycle
